One subsystem of Roseibacterium-elongatum (paromita98/RECONSTRUCTION-OF-GENOME-SCALE-METABOLIC-MODEL), a genome-scale metabolic model of Roseicyclus elongatus: 40 reactions and 7 genes.

1. 6-Carboxyhexanoyl-CoA:L-alanine C-carboxyhexanoyltransferase (decarboxylating), EC 2.3.1.47
   H+ + L-Alanine + Pimeloyl-CoA → CO2 + CoA + 8-Amino-7-oxononanoate  (cytosol)
   Genes: NZ_CP004372_1_1098697_1099908 or NZ_CP004372_1_2960900_2959692

2. Dodecanoyl-[acyl-carrier protein]:malonyl-CoA C-acyltransferase(decarboxylating, oxoacyl- and enoyl-reducing), EC 1.3.1.9
   H+ + NADH + (2E)-Dodecenoyl-[acp] → NAD + Dodecanoyl-ACP  (cytosol)
   Genes: NZ_CP004372_1_2339154_2339912 or NZ_CP004372_1_2574531_2573767 or NZ_CP004372_1_564918_566282 or NZ_CP004372_1_686405_685023

3. (3R)-3-Hydroxybutanoyl-[acyl-carrier-protein] hydro-lyase, EC 4.2.1.59, 4.2.1.58, 4.2.1.60, 4.2.1.61
   (R)-3-Hydroxybutanoyl-[acyl-carrier protein] → H2O + But-2-enoyl-[acyl-carrier protein]  (cytosol)

4. Butyryl-[acyl-carrier protein]:malonyl-CoA C-acyltransferase(decarboxylating, oxoacyl- and enoyl-reducing), EC 1.3.1.9
   H+ + NADH + But-2-enoyl-[acyl-carrier protein] → NAD + Butyryl-ACP  (cytosol)
   Genes: NZ_CP004372_1_2339154_2339912 or NZ_CP004372_1_2574531_2573767 or NZ_CP004372_1_564918_566282 or NZ_CP004372_1_686405_685023

5. 3-hydroxyacyl-[acyl-carrier-protein] dehydratase (n-C4:0), EC 4.2.1.59, 4.2.1.58, 4.2.1.60, 4.2.1.61
   (R)-3-Hydroxyacyl-[acyl-carrier protein] ⇌ H2O + But-2-enoyl-[acyl-carrier protein]  (cytosol)

6. (3R)-3-Hydroxybutanoyl-[acyl-carrier-protein] hydro-lyase, EC 2.3.1.86
   D-3-Hydroxyhexanoyl-[acp] ⇌ H2O + (2E)-Hexenoyl-[acp]  (cytosol)
   Genes: NZ_CP004372_1_564918_566282 or NZ_CP004372_1_686405_685023

7. Hexanoyl-[acyl-carrier protein]:malonyl-CoA C-acyltransferase(decarboxylating, oxoacyl- and enoyl-reducing), EC 1.3.1.9
   H+ + NADH + (2E)-Hexenoyl-[acp] → NAD + Hexanoyl-ACP  (cytosol)
   Genes: NZ_CP004372_1_2339154_2339912 or NZ_CP004372_1_2574531_2573767 or NZ_CP004372_1_564918_566282 or NZ_CP004372_1_686405_685023

8. (3R)-3-Hydroxypalmitoyl-[acyl-carrier-protein] hydro-lyase, EC 2.3.1.86
   R-3-hydroxypalmitoyl-acyl-carrierprotein- ⇌ H2O + (2E)-Hexadecenoyl-[acp]  (cytosol)
   Genes: NZ_CP004372_1_564918_566282 or NZ_CP004372_1_686405_685023

9. Hexadecanoyl-[acyl-carrier protein]:malonyl-CoA C-acyltransferase(decarboxylating, oxoacyl- and enoyl-reducing), EC 1.3.1.9
   H+ + NADH + (2E)-Hexadecenoyl-[acp] → NAD + hexadecanoyl-acp  (cytosol)
   Genes: NZ_CP004372_1_2339154_2339912 or NZ_CP004372_1_2574531_2573767 or NZ_CP004372_1_564918_566282 or NZ_CP004372_1_686405_685023

10. trans hexadecenoyl-[acp] reductase, EC 1.3.1.9
   H+ + NADH + (2E)-Hexadecenoyl-[acp] → NAD + Palmitoyl-ACP  (cytosol)
   Genes: NZ_CP004372_1_2339154_2339912 or NZ_CP004372_1_2574531_2573767

11. (3R)-3-Hydroxybutanoyl-[acyl-carrier-protein] hydro-lyase, EC 2.3.1.86
   (R)-3-Hydroxyoctanoyl-[acyl-carrier protein] → H2O + (2E)-Octenoyl-[acp]  (cytosol)
   Genes: NZ_CP004372_1_564918_566282 or NZ_CP004372_1_686405_685023

12. Octanoyl-[acyl-carrier protein]:malonyl-CoA C-acyltransferase(decarboxylating, oxoacyl- and enoyl-reducing), EC 1.3.1.9
   H+ + NADH + (2E)-Octenoyl-[acp] → NAD + Octanoyl-ACP  (cytosol)
   Genes: NZ_CP004372_1_2339154_2339912 or NZ_CP004372_1_2574531_2573767 or NZ_CP004372_1_564918_566282 or NZ_CP004372_1_686405_685023

13. (3R)-3-Hydroxypalmitoyl-[acyl-carrier-protein] hydro-lyase, EC 2.3.1.86
   HMA ⇌ H2O + (2E)-Tetradecenoyl-[acp]  (cytosol)
   Genes: NZ_CP004372_1_564918_566282 or NZ_CP004372_1_686405_685023

14. Tetradecanoyl-[acyl-carrier protein]:malonyl-CoA C-acyltransferase(decarboxylating, oxoacyl- and enoyl-reducing), EC 1.3.1.9
   H+ + NADH + (2E)-Tetradecenoyl-[acp] → NAD + Myristoyl-ACP  (cytosol)
   Genes: NZ_CP004372_1_2339154_2339912 or NZ_CP004372_1_2574531_2573767 or NZ_CP004372_1_564918_566282 or NZ_CP004372_1_686405_685023

15. (3R)-3-Hydroxypalmitoyl-[acyl-carrier-protein]:NADP+ oxidoreductase, EC 1.1.1.100
   NADP + R-3-hydroxypalmitoyl-acyl-carrierprotein- ⇌ H+ + NADPH + 3-oxohexadecanoyl-acp  (cytosol)
   Genes: NZ_CP004372_1_2314027_2314761 or NZ_CP004372_1_564918_566282 or NZ_CP004372_1_686405_685023

16. (3R)-3-Hydroxyhexanoyl-[acyl-carrier-protein]:NADP+ oxidoreductase, EC 1.1.1.100
   NADP + D-3-Hydroxyhexanoyl-[acp] ⇌ H+ + NADPH + 3-Oxohexanoyl-[acp]  (cytosol)
   Genes: NZ_CP004372_1_2314027_2314761 or NZ_CP004372_1_564918_566282 or NZ_CP004372_1_686405_685023

17. (3R)-3-Hydroxydecanoyl-[acyl-carrier-protein]:NADP+ oxidoreductase, EC 1.1.1.100
   H+ + NADPH + 3-oxodecanoyl-acp → NADP + (R)-3-Hydroxydecanoyl-[acyl-carrier protein]  (cytosol)
   Genes: NZ_CP004372_1_2314027_2314761 or NZ_CP004372_1_564918_566282 or NZ_CP004372_1_686405_685023

18. (3R)-3-Hydroxybutanoyl-[acyl-carrier-protein] hydro-lyase, EC 2.3.1.86
   (R)-3-Hydroxydecanoyl-[acyl-carrier protein] ⇌ H2O + (2E)-Decenoyl-[acp]  (cytosol)
   Genes: NZ_CP004372_1_564918_566282 or NZ_CP004372_1_686405_685023

19. Decanoyl-[acyl-carrier protein]:malonyl-CoA C-acyltransferase(decarboxylating, oxoacyl- and enoyl-reducing), EC 1.3.1.9
   H+ + NADH + (2E)-Decenoyl-[acp] → NAD + Decanoyl-ACP  (cytosol)
   Genes: NZ_CP004372_1_2339154_2339912 or NZ_CP004372_1_2574531_2573767 or NZ_CP004372_1_564918_566282 or NZ_CP004372_1_686405_685023

20. (3R)-3-Hydroxybutanoyl-[acyl-carrier protein]:NADP+ oxidoreductase, EC 1.1.1.100
   NADP + (R)-3-Hydroxybutanoyl-[acyl-carrier protein] ⇌ H+ + NADPH + Acetoacetyl-ACP  (cytosol)
   Genes: NZ_CP004372_1_2314027_2314761 or NZ_CP004372_1_564918_566282 or NZ_CP004372_1_686405_685023

21. (3R)-3-Hydroxydodecanoyl-[acyl-carrier-protein]:NADP+ oxidoreductase, EC 1.1.1.100
   NADP + D-3-Hydroxydodecanoyl-[acp] ⇌ H+ + NADPH + 3-oxododecanoyl-acp  (cytosol)
   Genes: NZ_CP004372_1_2314027_2314761 or NZ_CP004372_1_564918_566282 or NZ_CP004372_1_686405_685023

22. (3R)-3-Hydroxyoctanoyl-[acyl-carrier-protein]:NADP+ oxidoreductase, EC 1.1.1.100
   NADP + (R)-3-Hydroxyoctanoyl-[acyl-carrier protein] ⇌ H+ + NADPH + 3-oxooctanoyl-acp  (cytosol)
   Genes: NZ_CP004372_1_2314027_2314761 or NZ_CP004372_1_564918_566282 or NZ_CP004372_1_686405_685023

23. (3R)-3-Hydroxytetradecanoyl-[acyl-carrier-protein]:NADP+ oxidoreductase, EC 1.1.1.100
   NADP + HMA ⇌ H+ + NADPH + 3-oxotetradecanoyl-acp  (cytosol)
   Genes: NZ_CP004372_1_2314027_2314761 or NZ_CP004372_1_564918_566282 or NZ_CP004372_1_686405_685023

24. acyl-[acyl-carrier-protein]:NAD+ oxidoreductase, EC 1.3.1.9
   H+ + NADH + trans-2,3-Dehydroacyl-[acyl-carrier protein] → NAD + Acyl-[acyl-carrier protein]  (cytosol)
   Genes: NZ_CP004372_1_2339154_2339912 or NZ_CP004372_1_2574531_2573767

25. (3R)-3-Hydroxypalmitoyl-[acyl-carrier protein] hydro-lyase, EC 4.2.1.59, 4.2.1.58, 4.2.1.60, 4.2.1.61
   R-3-hydroxypalmitoyl-acyl-carrierprotein- ⇌ H2O + 2-Hexadecenoyl-[acyl-carrier protein]  (cytosol)

26. rxn07579, EC 1.3.1.9
   H+ + NADH + (2E)-Octadecenoyl-[acp] → NAD + Stearoyl-[acyl-carrier protein]  (cytosol)
   Genes: NZ_CP004372_1_2339154_2339912 or NZ_CP004372_1_2574531_2573767

27. 3-oxoacyl-[acyl-carrier-protein] reductase (n-C12:1), EC 1.1.1.100
   H+ + NADPH + 3-oxo-cis-dodec-5-enoyl-[acyl-carrier protein] ⇌ NADP + (R)-3-hydroxy-cis-dodec-5-enoyl-[acyl-carrier protein]  (cytosol)
   Genes: NZ_CP004372_1_2314027_2314761

28. 3-hydroxyacyl-[acyl-carrier-protein] dehydratase (n-C12:1), EC 4.2.1.59, 4.2.1.58, 4.2.1.60, 4.2.1.61
   (R)-3-hydroxy-cis-dodec-5-enoyl-[acyl-carrier protein] → H2O + trans-3-cis-5-dodecenoyl-[acyl-carrier protein]  (cytosol)

29. enoyl-[acyl-carrier-protein] reductase (NADH) (n-C12:1), EC 1.3.1.9
   H+ + NADH + trans-3-cis-5-dodecenoyl-[acyl-carrier protein] ⇌ NAD + cis-dodec-5-enoyl-[acyl-carrier protein]  (cytosol)
   Genes: NZ_CP004372_1_2339154_2339912 or NZ_CP004372_1_2574531_2573767

30. 3-oxoacyl-[acyl-carrier-protein] reductase (n-C14:1), EC 1.1.1.100
   H+ + NADPH + 3-oxo-cis-myristol-7-eoyl-[acyl-carrier protein] ⇌ NADP + (R)-3-hydroxy-cis-myristol-7-eoyl-[acyl-carrier protein]  (cytosol)
   Genes: NZ_CP004372_1_2314027_2314761

31. 3-hydroxyacyl-[acyl-carrier-protein] dehydratase (n-C14:1), EC 4.2.1.59, 4.2.1.58, 4.2.1.60, 4.2.1.61
   (R)-3-hydroxy-cis-myristol-7-eoyl-[acyl-carrier protein] → H2O + trans-3-cis-7-myristoleoyl-[acyl-carrier protein]  (cytosol)

32. enoyl-[acyl-carrier-protein] reductase (NADH) (n-C14:1), EC 1.3.1.9
   H+ + NADH + trans-3-cis-7-myristoleoyl-[acyl-carrier protein] ⇌ NAD + Tetradecenoyl-ACP  (cytosol)
   Genes: NZ_CP004372_1_2339154_2339912 or NZ_CP004372_1_2574531_2573767

33. 3-oxoacyl-[acyl-carrier-protein] reductase (n-C16:1), EC 1.1.1.100
   H+ + NADPH + 3-oxo-cis-palm-9-eoyl-[acyl-carrier protein] ⇌ NADP + (R)-3-hydroxy-cis-palm-9-eoyl-[acyl-carrier protein]  (cytosol)
   Genes: NZ_CP004372_1_2314027_2314761

34. 3-hydroxyacyl-[acyl-carrier-protein] dehydratase (n-C16:1), EC 4.2.1.59, 4.2.1.58, 4.2.1.60, 4.2.1.61
   (R)-3-hydroxy-cis-palm-9-eoyl-[acyl-carrier protein] → H2O + trans-3-cis-9-palmitoleoyl-[acyl-carrier protein]  (cytosol)

35. enoyl-[acyl-carrier-protein] reductase (NADH) (n-C16:1), EC 1.3.1.9
   H+ + NADH + trans-3-cis-9-palmitoleoyl-[acyl-carrier protein] ⇌ NAD + Hexadecenoyl-ACP  (cytosol)
   Genes: NZ_CP004372_1_2339154_2339912 or NZ_CP004372_1_2574531_2573767

36. 3-oxoacyl-[acyl-carrier-protein] reductase (n-C18:0), EC 1.1.1.100
   H+ + NADPH + 3-Oxooctadecanoyl-[acyl-carrier protein] ⇌ NADP + R-3-Hydroxyoctadecanoyl-acyl-carrierprotein-  (cytosol)
   Genes: NZ_CP004372_1_2314027_2314761

37. 3-hydroxyacyl-[acyl-carrier-protein] dehydratase (n-C18:0), EC 4.2.1.59, 4.2.1.58, 4.2.1.60, 4.2.1.61
   R-3-Hydroxyoctadecanoyl-acyl-carrierprotein- → H2O + trans-octadec-2-enoyl-[acyl-carrier protein]  (cytosol)

38. 3-oxoacyl-[acyl-carrier-protein] reductase (n-C18:1), EC 1.1.1.100
   H+ + NADPH + 3-oxo-cis-vacc-11-enoyl-[acyl-carrier protein] ⇌ NADP + (R)-3-hydroxy-cis-vacc-11-enoyl-[acyl-carrier protein]  (cytosol)
   Genes: NZ_CP004372_1_2314027_2314761

39. 3-hydroxyacyl-[acyl-carrier-protein] dehydratase (n-C18:1), EC 4.2.1.59, 4.2.1.58, 4.2.1.60, 4.2.1.61
   (R)-3-hydroxy-cis-vacc-11-enoyl-[acyl-carrier protein] → H2O + trans-3-cis-11-vacceoyl-[acyl-carrier protein]  (cytosol)

40. enoyl-[acyl-carrier-protein] reductase (NADH) (n-C18:1), EC 1.3.1.9
   H+ + NADH + trans-3-cis-11-vacceoyl-[acyl-carrier protein] ⇌ NAD + Octadecenoyl-ACP  (cytosol)
   Genes: NZ_CP004372_1_2339154_2339912 or NZ_CP004372_1_2574531_2573767

Genes: NZ_CP004372_1_1098697_1099908, NZ_CP004372_1_2960900_2959692, NZ_CP004372_1_2339154_2339912, NZ_CP004372_1_2574531_2573767, NZ_CP004372_1_564918_566282, NZ_CP004372_1_686405_685023, NZ_CP004372_1_2314027_2314761

Subsystem: 8-amino-7-oxononanoate biosynthesis IV